1407463.3 (emmamglass/Bacterial_Pathogens_GENRE_Database): Lysine biosynthesis
Organism: Helicobacter pylori BM012S
10 reactions and 11 genes.
The model file names no subsystems; reactions are grouped by the subsystem or pathway that their identifiers have in BiGG, VMH, KEGG or MetaCyc, so a group may be only a fragment of its pathway.
The model names genes by KEGG entries, such as heb:U063_0553. These are probably homologs, not this organism's own genes.

- N-Succinyl-L-2,6-diaminopimelate + H2O ⇌ Succinate + LL-2,6-Diaminopimelate in the cytosol. N-Succinyl-LL-2,6-diaminoheptanedioate amidohydrolase (EC 3.5.1.18), encoded by heb:U063_0553.
- LL-2,6-Diaminopimelate ⇌ meso-2,6-Diaminopimelate in the cytosol. DAPE (EC 5.1.1.7), encoded by heb:U063_0871.
- meso-2,6-Diaminopimelate + UDP-N-acetylmuramoyl-L-alanyl-D-glutamate + ATP → UDP-N-acetylmuramoyl-L-alanyl-D-gamma-glutamyl-meso-2-6-diaminopimelate + ADP + Phosphate + H+ in the cytosol. Udp-N-Acetylmuramoyl-L-Alanyl-D-Glutamate:(L)-Meso-2,6-Diaminoheptanedioate Gamma-Ligase (Adp-Forming) (EC 6.3.2.13), encoded by heb:U063_1516.
- Ala-Ala + UDP-N-acetylmuramoyl-L-alanyl-D-gamma-glutamyl-meso-2-6-diaminopimelate + ATP ⇌ UDP-N-acetylmuramoyl-L-alanyl-D-glutamyl-6-carboxy-L-lysyl-D-alanyl- D-alanine + ADP + Phosphate + H+ in the cytosol. UDP-N-acetylmuramoyl-L-alanyl-D-glutamyl-meso-2,6-diaminopimeloyl-D-alanyl-D-alanine synthetase (EC 6.3.2.10, 6.3.2.15), encoded by slac:SKTS_14590 or heb:U063_1044 or hmo:HM1_1592.
- H+ + meso-2,6-Diaminopimelate → CO2 + L-Lysine in the cytosol. DAP-decarboxylase (EC 4.1.1.20), encoded by heb:U063_0630.
- Saccharopine + H2O + NAD ⇌ NADH + 2-Oxoglutarate + L-Lysine + H+ in the cytosol. N6-(L-1,3-Dicarboxypropyl)-L-Lysine:Nad+ Oxidoreductase (L-Lysine-Forming) (EC 1.5.1.7), encoded by heb:U063_1528.
- 2-Oxoglutarate + N-Succinyl-L-2,6-diaminopimelate ⇌ N-Succinyl-L-2-amino-6-oxopimelate + L-Glutamate in the cytosol. N-Succinyl-L-2,6-Diaminoheptanedioate:2-Oxoglutarate Amino-Transferase (EC 2.6.1.17), encoded by hcl:NCTC13205_00032.
- H2O + Succinyl-CoA + tetrahydrodipicolinate ⇌ N-Succinyl-L-2-amino-6-oxopimelate + CoA in the cytosol. Succinyl-Coa:2,3,4,5-Tetrahydropyridine-2,6-Dicarboxylate N-Succinyltransferase (EC 2.3.1.117), encoded by heb:U063_0930.
- tetrahydrodipicolinate + NAD ⇌ Dihydrodipicolinate + NADH + H+ in the cytosol. (S)-2,3,4,5-tetrahydropyridine-2,6-dicarboxylate:NAD(P)+ oxidoreductase (EC 1.3.1.26), encoded by heb:U063_0817.
- NADP + tetrahydrodipicolinate ⇌ NADPH + H+ + Dihydrodipicolinate in the cytosol. (S)-2,3,4,5-tetrahydropyridine-2,6-dicarboxylate:NAD(P)+ oxidoreductase (EC 1.3.1.26), encoded by heb:U063_0817.